One subsystem of NT5042 (franciscozorrilla/melanie_screen_GEMs), a genome-scale metabolic model of an organism or community that the file does not name: 14 reactions and 3 genes.
The model file names no subsystems; reactions are grouped by the subsystem or pathway that their identifiers have in BiGG, VMH, KEGG or MetaCyc, so a group may be only a fragment of its pathway.

1. Fatty acid biosynthesis (n-C10:0)
   Acetoacetyl-ACP + 11 H+ + 3 Malonyl-[acyl-carrier protein] + 8 NADPH => 3 Acyl carrier protein + 3 CO2 + Decanoyl-ACP (n-C10:0ACP) + 4 H2O + 8 NADP+  (cytosol)
   Genes: NC_014334_2_1894

2. Fatty acid biosynthesis (n-C12:0)
   Decanoyl-ACP (n-C10:0ACP) + 3 H+ + Malonyl-[acyl-carrier protein] + 2 NADPH => Acyl carrier protein + CO2 + Dodecanoyl-ACP (n-C12:0ACP) + H2O + 2 NADP+  (cytosol)
   Genes: NC_014334_2_1894

3. Fatty acid biosynthesis (n-C14:0)
   Dodecanoyl-ACP (n-C12:0ACP) + 3 H+ + Malonyl-[acyl-carrier protein] + 2 NADPH => Acyl carrier protein + CO2 + H2O + Myristoyl-ACP (n-C14:0ACP) + 2 NADP+  (cytosol)
   Genes: NC_014334_2_1894

4. Fatty acid biosynthesis (n-C16:0)
   3 H+ + Malonyl-[acyl-carrier protein] + Myristoyl-ACP (n-C14:0ACP) + 2 NADPH => Acyl carrier protein + CO2 + H2O + 2 NADP+ + Palmitoyl-ACP (n-C16:0ACP)  (cytosol)
   Genes: NC_014334_2_1894

5. Fatty acid biosynthesis (n-C18:0)
   3 H+ + Malonyl-[acyl-carrier protein] + 2 NADPH + Palmitoyl-ACP (n-C16:0ACP) => Acyl carrier protein + CO2 + H2O + 2 NADP+ + Octadecanoyl-ACP (n-C18:0ACP)  (cytosol)
   Genes: NC_014334_2_1894

6. Fatty acid biosynthesis (n-C20:0)
   3 H+ + Malonyl-[acyl-carrier protein] + 2 NADPH + Octadecanoyl-ACP (n-C18:0ACP) => Acyl carrier protein + CO2 + H2O + 2 NADP+ + Eicosanoyl-ACP (n-C20:0)  (cytosol)
   Genes: NC_014334_2_1894

7. Fatty acid biosynthesis (n-C18:1)
   2 H+ + Malonyl-[acyl-carrier protein] + NADPH + Palmitoyl-ACP (n-C16:0ACP) => Acyl carrier protein + CO2 + H2O + NADP+ + Cis-octadec-11-enoyl-[acyl-carrier protein] (n-C18:1)  (cytosol)
   Genes: NC_014334_2_1894

8. KAS HP2
   2 H+ + Malonyl-[acyl-carrier protein] + NADPH + Palmitoyl-ACP (n-C16:0ACP) => (R)-3-Hydroxyoctadecanoyl-[acyl-carrier protein] + Acyl carrier protein + CO2 + NADP+  (cytosol)
   Genes: NC_014334_2_1894

9. Fatty acid biosynthesis (n-C16:1)
   2 H+ + Malonyl-[acyl-carrier protein] + Myristoyl-ACP (n-C14:0ACP) + NADPH => Acyl carrier protein + CO2 + H2O + Cis-hexadec-9-enoyl-[acyl-carrier protein] (n-C16:1) + NADP+  (cytosol)
   Genes: NC_014334_2_1894

10. KAS HP
   2 H+ + Malonyl-[acyl-carrier protein] + Myristoyl-ACP (n-C14:0ACP) + NADPH => R-3-hydroxypalmitoyl-[acyl-carrier protein] + Acyl carrier protein + CO2 + NADP+  (cytosol)
   Genes: NC_014334_2_1894

11. Fatty acid biosynthesis (n-C14:1)
   Dodecanoyl-ACP (n-C12:0ACP) + 2 H+ + Malonyl-[acyl-carrier protein] + NADPH => Acyl carrier protein + CO2 + H2O + NADP+ + Cis-tetradec-7-enoyl-[acyl-carrier protein] (n-C14:1)  (cytosol)
   Genes: NC_014334_2_1894

12. B-ketoacyl synthetase (octadecanoate), EC 2.3.1.41
   Acetyl-CoA + 23 H+ + 8 Malonyl-CoA + 16 NADPH => 8 CO2 + 9 CoA + 7 H2O + 16 NADP+ + Octadecanoate (n-C18:0)  (cytosol)
   Genes: NC_014334_2_1898 or (NC_014334_2_1894 and NC_014334_2_1895 and NC_014334_2_1898)

13. B-ketoacyl synthetase (n-C18:1)
   Acetyl-CoA + 22 H+ + 8 Malonyl-CoA + 15 NADPH => 8 CO2 + 9 CoA + 7 H2O + 15 NADP+ + Octadecenoate (n-C18:1)  (cytosol)
   Genes: NC_014334_2_1898 or (NC_014334_2_1894 and NC_014334_2_1895 and NC_014334_2_1898)

14. B-ketoacyl synthetase (n-C16:1)
   Acetyl-CoA + 19 H+ + 7 Malonyl-CoA + 13 NADPH => 7 CO2 + 8 CoA + 6 H2O + Hexadecenoate (n-C16:1) + 13 NADP+  (cytosol)
   Genes: NC_014334_2_1898 or (NC_014334_2_1894 and NC_014334_2_1895 and NC_014334_2_1898)

Genes: NC_014334_2_1894, NC_014334_2_1898, NC_014334_2_1895

Subsystem: Fatty acid synthesis